Carbon metabolism - Zobellella denitrificans
KEGG pathway zdf01200
Organism: Zobellella denitrificans (Prokaryotes > Bacteria > other Gammaproteobacteria > Zobellella)
Projected from a reference pathway through KEGG orthologs, so not all of it need apply to this organism.
Class: Pathway map

Glycolysis (Embden-Meyerhof pathway), glucose => pyruvate (module M00001, complete in this genome)
(1) alpha-D-Glucose => alpha-D-Glucose 6-phosphate. ATP + alpha-D-Glucose <=> ADP + alpha-D-Glucose 6-phosphate (R01786, EC 2.7.1.2). Catalysed by glucokinase: AN401_08810, glk (AN401_10330).
(2) alpha-D-Glucose 6-phosphate <=> D-Fructose 6-phosphate (R13199, EC 5.3.1.9). Catalysed by glucose-6-phosphate isomerase: pgi (AN401_15825).
(3) D-Fructose 6-phosphate => D-Fructose 1,6-bisphosphate. ATP + D-Fructose 6-phosphate <=> ADP + D-Fructose 1,6-bisphosphate (R00756, EC 2.7.1.11). Catalysed by 6-phosphofructokinase 1: AN401_09715.
(4) D-Fructose 1,6-bisphosphate <=> Glycerone phosphate + D-Glyceraldehyde 3-phosphate (R01068, EC 4.1.2.13). Catalysed by fructose-bisphosphate aldolase, class II: AN401_06360.
(5) Glycerone phosphate <=> D-Glyceraldehyde 3-phosphate. D-Glyceraldehyde 3-phosphate <=> Glycerone phosphate (R01015, EC 5.3.1.1). Catalysed by triosephosphate isomerase (TIM): AN401_09710.
(6) D-Glyceraldehyde 3-phosphate <=> 3-Phospho-D-glyceroyl phosphate. D-Glyceraldehyde 3-phosphate + Orthophosphate + NAD+ <=> 3-Phospho-D-glyceroyl phosphate + NADH + H+ (R01061, EC 1.2.1.12). Catalysed by glyceraldehyde 3-phosphate dehydrogenase (phosphorylating): AN401_05065, AN401_05075.
(7) 3-Phospho-D-glyceroyl phosphate <=> 3-Phospho-D-glycerate. ATP + 3-Phospho-D-glycerate <=> ADP + 3-Phospho-D-glyceroyl phosphate (R01512, EC 2.7.2.3). Catalysed by phosphoglycerate kinase: AN401_06355.
(8) 3-Phospho-D-glycerate <=> 2-Phospho-D-glycerate. 2-Phospho-D-glycerate <=> 3-Phospho-D-glycerate (R01518, EC 5.4.2.12). Catalysed by 2,3-bisphosphoglycerate-independent phosphoglycerate mutase: AN401_18255.
(9) 2-Phospho-D-glycerate <=> Phosphoenolpyruvate. 2-Phospho-D-glycerate <=> Phosphoenolpyruvate + H2O (R00658, EC 4.2.1.11). Catalysed by enolase 1/2/3: eno (AN401_15705).
(10) Phosphoenolpyruvate => Pyruvate. ATP + Pyruvate <=> ADP + Phosphoenolpyruvate (R00200, EC 2.7.1.40). Catalysed by pyruvate kinase: AN401_10145.

Citrate cycle (TCA cycle, Krebs cycle) (module M00009, complete in this genome)
(1) Acetyl-CoA + Oxaloacetate <=> Citrate. Citrate + CoA <=> Acetyl-CoA + H2O + Oxaloacetate (R00351, EC 2.3.3.1, 2.3.3.5). Catalysed by citrate synthase: gltA (AN401_12160); 2-methylcitrate synthase: AN401_05690.
(2) Citrate => Isocitrate. Citrate <=> cis-Aconitate + H2O (R01325, EC 4.2.1.3). Catalysed by aconitate hydratase 2 / 2-methylisocitrate dehydratase: AN401_14075, AN401_15900; aconitate hydratase A / 2-methylisocitrate dehydratase: AN401_06475, AN401_07800. Then: Isocitrate <=> cis-Aconitate + H2O (R01900, EC 4.2.1.3). Catalysed by aconitate hydratase 2 / 2-methylisocitrate dehydratase: AN401_14075, AN401_15900; aconitate hydratase A / 2-methylisocitrate dehydratase: AN401_06475, AN401_07800. Alternatively: Citrate <=> Isocitrate (R01324, EC 4.2.1.3). Catalysed by aconitate hydratase 2 / 2-methylisocitrate dehydratase: AN401_14075, AN401_15900; aconitate hydratase A / 2-methylisocitrate dehydratase: AN401_06475, AN401_07800.
(3) Isocitrate => 2-Oxoglutarate. Isocitrate + NADP+ <=> Oxalosuccinate + NADPH + H+ (R01899, EC 1.1.1.42). Catalysed by isocitrate dehydrogenase: AN401_12880, AN401_17080. Then: Oxalosuccinate <=> 2-Oxoglutarate + CO2 (R00268, EC 1.1.1.42). Catalysed by isocitrate dehydrogenase: AN401_12880, AN401_17080. Alternatively: Isocitrate + NADP+ <=> 2-Oxoglutarate + CO2 + NADPH + H+ (R00267, EC 1.1.1.42). Catalysed by isocitrate dehydrogenase: AN401_12880, AN401_17080. Alternatively: Isocitrate + NAD+ <=> 2-Oxoglutarate + CO2 + NADH + H+ (R00709, EC 1.1.1.41). Catalysed by isocitrate dehydrogenase (NAD+): AN401_14115.
(4) 2-Oxoglutarate + Enzyme N6-(lipoyl)lysine => [Dihydrolipoyllysine-residue succinyltransferase] S-succinyldihydrolipoyllysine. 2-Oxoglutarate + Thiamin diphosphate <=> 3-Carboxy-1-hydroxypropyl-ThPP + CO2 (R00621, EC 1.2.4.2). Catalysed by 2-oxoglutarate dehydrogenase E1 component: AN401_12135. Then: 3-Carboxy-1-hydroxypropyl-ThPP + Enzyme N6-(lipoyl)lysine <=> [Dihydrolipoyllysine-residue succinyltransferase] S-succinyldihydrolipoyllysine + Thiamin diphosphate (R03316, EC 1.2.4.2). Catalysed by 2-oxoglutarate dehydrogenase E1 component: AN401_12135. Alternatively: 2-Oxoglutarate + Enzyme N6-(lipoyl)lysine <=> [Dihydrolipoyllysine-residue succinyltransferase] S-succinyldihydrolipoyllysine + CO2 (R01700, EC 1.2.4.2). Catalysed by 2-oxoglutarate dehydrogenase E1 component: AN401_12135.
(5) [Dihydrolipoyllysine-residue succinyltransferase] S-succinyldihydrolipoyllysine => Succinyl-CoA + Enzyme N6-(dihydrolipoyl)lysine. Succinyl-CoA + Enzyme N6-(dihydrolipoyl)lysine <=> CoA + [Dihydrolipoyllysine-residue succinyltransferase] S-succinyldihydrolipoyllysine (R02570, EC 2.3.1.61). Catalysed by 2-oxoglutarate dehydrogenase E2 component (dihydrolipoamide succinyltransferase): AN401_12130.
(6) Enzyme N6-(dihydrolipoyl)lysine => Enzyme N6-(lipoyl)lysine. Enzyme N6-(dihydrolipoyl)lysine + NAD+ <=> Enzyme N6-(lipoyl)lysine + NADH + H+ (R07618, EC 1.8.1.4). Catalysed by dihydrolipoyl dehydrogenase: AN401_15505, AN401_15920.
(7) Succinyl-CoA <=> Succinate. ATP + Succinate + CoA <=> ADP + Orthophosphate + Succinyl-CoA (R00405, EC 6.2.1.5). Catalysed by succinyl-CoA synthetase alpha subunit: AN401_12120; succinyl-CoA synthetase beta subunit: sucC (AN401_12125).
(8) Succinate <=> Fumarate. Quinone + Succinate <=> Hydroquinone + Fumarate (R02164, EC 1.3.5.1). Catalysed by succinate dehydrogenase flavoprotein subunit: sdhA (AN401_12145); succinate dehydrogenase iron-sulfur subunit: sdhB (AN401_12140); succinate dehydrogenase cytochrome b subunit: AN401_12155; succinate dehydrogenase membrane anchor subunit: sdhD (AN401_12150); succinate dehydrogenase flavoprotein subunit: AN401_03915; succinate dehydrogenase iron-sulfur subunit: AN401_03910; succinate dehydrogenase subunit C: AN401_03905; succinate dehydrogenase subunit D: AN401_03900.
(9) Fumarate <=> (S)-Malate. (S)-Malate <=> Fumarate + H2O (R01082, EC 4.2.1.2). Catalysed by fumarate hydratase, class I: AN401_08785; fumarate hydratase, class II: aspA (AN401_18280).
(10) (S)-Malate <=> Oxaloacetate. (S)-Malate + NAD+ <=> Oxaloacetate + NADH + H+ (R00342, EC 1.1.1.37). Catalysed by malate dehydrogenase: AN401_15830.

Pentose phosphate pathway, non-oxidative phase, fructose-6P => ribose-5P (module M00007, complete in this genome)
(1) D-Fructose 6-phosphate + D-Glyceraldehyde 3-phosphate <=> D-Erythrose 4-phosphate + D-Xylulose 5-phosphate (R01067, EC 2.2.1.1). Catalysed by transketolase: AN401_05245, AN401_08025, AN401_08065, AN401_08070.
(2) D-Erythrose 4-phosphate + D-Fructose 6-phosphate <=> Sedoheptulose 7-phosphate + D-Glyceraldehyde 3-phosphate. Sedoheptulose 7-phosphate + D-Glyceraldehyde 3-phosphate <=> D-Erythrose 4-phosphate + D-Fructose 6-phosphate (R08575, EC 2.2.1.2). Catalysed by transaldolase: AN401_05915, AN401_08020.
(3) Sedoheptulose 7-phosphate + D-Glyceraldehyde 3-phosphate <=> D-Ribose 5-phosphate + D-Xylulose 5-phosphate (R01641, EC 2.2.1.1). Catalysed by transketolase: AN401_05245, AN401_08025, AN401_08065, AN401_08070.
(4) D-Xylulose 5-phosphate <=> D-Ribulose 5-phosphate. D-Ribulose 5-phosphate <=> D-Xylulose 5-phosphate (R01529, EC 5.1.3.1). Catalysed by ribulose-phosphate 3-epimerase: AN401_15445.
(5) D-Ribulose 5-phosphate <=> D-Ribose 5-phosphate. D-Ribose 5-phosphate <=> D-Ribulose 5-phosphate (R01056, EC 5.3.1.6). Catalysed by ribose 5-phosphate isomerase A: AN401_06500; ribose 5-phosphate isomerase B: AN401_08050.

Methylcitrate cycle (module M00982, complete in this genome)
(1) Oxaloacetate + Propanoyl-CoA <=> 2-Methylcitrate. 2-Methylcitrate + CoA <=> Propanoyl-CoA + Oxaloacetate + H2O (R00931, EC 2.3.3.5). Catalysed by 2-methylcitrate synthase: AN401_05690.
(2) 2-Methylcitrate => 2-Methyl-trans-aconitate. Reaction R11263. No gene is listed for this step.
(3) 2-Methyl-trans-aconitate => (Z)-But-2-ene-1,2,3-tricarboxylate. Reaction R11264. No gene is listed for this step.
* Alternative to steps 2-3: 2-Methylcitrate => (Z)-But-2-ene-1,2,3-tricarboxylate. 2-Methylcitrate <=> (Z)-But-2-ene-1,2,3-tricarboxylate + H2O (R04424, EC 4.2.1.79). Catalysed by 2-methylcitrate dehydratase: prpD (AN401_05695).
(4) (Z)-But-2-ene-1,2,3-tricarboxylate <=> (2S,3R)-3-Hydroxybutane-1,2,3-tricarboxylate. (2S,3R)-3-Hydroxybutane-1,2,3-tricarboxylate <=> (Z)-But-2-ene-1,2,3-tricarboxylate + H2O (R04425, EC 4.2.1.99). Catalysed by aconitate hydratase 2 / 2-methylisocitrate dehydratase: AN401_14075, AN401_15900; aconitate hydratase A / 2-methylisocitrate dehydratase: AN401_06475, AN401_07800.
(5) (2S,3R)-3-Hydroxybutane-1,2,3-tricarboxylate <=> Succinate. (2S,3R)-3-Hydroxybutane-1,2,3-tricarboxylate <=> Pyruvate + Succinate (R00409, EC 4.1.3.30). Catalysed by isocitrate/methylisocitrate lyase: AN401_13245; methylisocitrate lyase: prpB (AN401_05685).
(6) Succinate <=> Fumarate. Reaction R02164 (sdhA, sdhB, AN401_12155, sdhD, AN401_03915, AN401_03910, AN401_03905, AN401_03900), as in step 8 of module M00009.
(7) Fumarate <=> (S)-Malate. Reaction R01082 (AN401_08785, aspA), as in step 9 of module M00009.
(8) (S)-Malate <=> Oxaloacetate. Reaction R00342 (AN401_15830), as in step 10 of module M00009.

Glyoxylate cycle (module M00012, complete in this genome)
(1) Acetyl-CoA + Oxaloacetate <=> Citrate. Reaction R00351 (gltA, AN401_05690), as in step 1 of module M00009.
(2) Citrate => cis-Aconitate. Reaction R01325 (AN401_14075, AN401_15900, AN401_06475, AN401_07800), as in step 2 of module M00009.
(3) cis-Aconitate => Isocitrate. Reaction R01900 (AN401_14075, AN401_15900, AN401_06475, AN401_07800), as in step 2 of module M00009.
(4) Isocitrate => Glyoxylate. Isocitrate <=> Succinate + Glyoxylate (R00479, EC 4.1.3.1). Catalysed by isocitrate/methylisocitrate lyase: AN401_13245.
(5) Acetyl-CoA + Glyoxylate <=> (S)-Malate. (S)-Malate + CoA <=> Acetyl-CoA + H2O + Glyoxylate (R00472, EC 2.3.3.9). Catalysed by malate synthase: AN401_06340.
(6) (S)-Malate <=> Oxaloacetate. Reaction R00342 (AN401_15830), as in step 10 of module M00009.

Glycine cleavage system (module M00621, complete in this genome)
(1) Glycine + Lipoylprotein <=> [Protein]-S8-aminomethyldihydrolipoyllysine + CO2 (R03425, EC 1.4.4.2). Catalysed by glycine cleavage system P protein (glycine dehydrogenase): AN401_06555.
(2) [Protein]-S8-aminomethyldihydrolipoyllysine + Tetrahydrofolate <=> Dihydrolipoylprotein + 5,10-Methylenetetrahydrofolate + Ammonia (R04125, EC 2.1.2.10). Catalysed by glycine cleavage system T protein (aminomethyltransferase): gcvT (AN401_06545).
(3) Dihydrolipoylprotein => Lipoylprotein. Dihydrolipoylprotein + NAD+ <=> Lipoylprotein + NADH + H+ (R03815, EC 1.8.1.4). Catalysed by dihydrolipoyl dehydrogenase: AN401_15505, AN401_15920.
(4) From the substrate of step 2: Glycine + Tetrahydrofolate => Ammonia + 5,10-Methylenetetrahydrofolate. Glycine + Tetrahydrofolate + NAD+ <=> 5,10-Methylenetetrahydrofolate + Ammonia + CO2 + NADH + H+ (R01221, EC 1.4.1.27). Catalysed by glycine cleavage system P protein (glycine dehydrogenase): AN401_06555; dihydrolipoyl dehydrogenase: AN401_15505, AN401_15920; glycine cleavage system T protein (aminomethyltransferase): gcvT; glycine cleavage system H protein: AN401_06550.

Serine biosynthesis, glycerate-3P => serine (module M00020, complete in this genome)
(1) 3-Phospho-D-glycerate => 3-Phosphonooxypyruvate. 3-Phospho-D-glycerate + NAD+ <=> 3-Phosphonooxypyruvate + NADH + H+ (R01513, EC 1.1.1.95). Catalysed by D-3-phosphoglycerate dehydrogenase / 2-oxoglutarate reductase: AN401_06460, AN401_08540.
(2) 3-Phosphonooxypyruvate => O-Phospho-L-serine. O-Phospho-L-serine + 2-Oxoglutarate <=> 3-Phosphonooxypyruvate + L-Glutamate (R04173, EC 2.6.1.52). Catalysed by phosphoserine aminotransferase: AN401_11920.
(3) O-Phospho-L-serine => L-Serine. O-Phospho-L-serine + H2O <=> L-Serine + Orthophosphate (R00582, EC 3.1.3.3). Catalysed by phosphoserine phosphatase: AN401_03250.

Cysteine biosynthesis, serine => cysteine (module M00021, complete in this genome)
(1) L-Serine => O-Acetyl-L-serine. L-Serine + Acetyl-CoA <=> O-Acetyl-L-serine + CoA (R00586, EC 2.3.1.30). Catalysed by serine O-acetyltransferase: cysE (AN401_00920).
(2) O-Acetyl-L-serine + Hydrogen sulfide => L-Cysteine. O-Acetyl-L-serine + Hydrogen sulfide <=> L-Cysteine + Acetate (R00897, EC 2.5.1.47). Catalysed by cysteine synthase: AN401_03790.

Phosphate acetyltransferase-acetate kinase pathway, acetyl-CoA => acetate (module M00579, complete in this genome)
(1) Acetyl-CoA <=> Acetyl phosphate. Acetyl-CoA + Orthophosphate <=> CoA + Acetyl phosphate (R00230, EC 2.3.1.8). Catalysed by phosphate acetyltransferase: AN401_03885.
(2) Acetyl phosphate <=> Acetate. ATP + Acetate <=> ADP + Acetyl phosphate (R00315, EC 2.7.2.1). Catalysed by acetate kinase: AN401_03890.

Reductive pentose phosphate cycle (Calvin cycle) (module M00165, partly present)
(1) CO2 + D-Ribulose 1,5-bisphosphate => 3-Phospho-D-glycerate. Reaction R00024. No gene is listed for this step.
(2) 3-Phospho-D-glycerate <=> 3-Phospho-D-glyceroyl phosphate. Reaction R01512 (AN401_06355), as in step 7 of module M00001.
(3) 3-Phospho-D-glyceroyl phosphate <=> D-Glyceraldehyde 3-phosphate. Reaction R01061 (AN401_05065, AN401_05075), as in step 6 of module M00001.
(4) D-Glyceraldehyde 3-phosphate <=> Glycerone phosphate. Reaction R01015 (AN401_09710), as in step 5 of module M00001.
(5) D-Glyceraldehyde 3-phosphate + Glycerone phosphate <=> D-Fructose 1,6-bisphosphate. Reaction R01068 (AN401_06360), as in step 4 of module M00001.
(6) D-Fructose 1,6-bisphosphate => D-Fructose 6-phosphate. D-Fructose 1,6-bisphosphate + H2O <=> D-Fructose 6-phosphate + Orthophosphate (R00762, EC 3.1.3.11). Catalysed by fructose-1,6-bisphosphatase II: AN401_07945, AN401_18285; fructose-1,6-bisphosphatase I: AN401_12170.
(7) D-Fructose 6-phosphate + D-Glyceraldehyde 3-phosphate <=> D-Erythrose 4-phosphate + D-Xylulose 5-phosphate. Reaction R01067 (AN401_05245, AN401_08025, AN401_08065, AN401_08070), as in step 1 of module M00007.
(8) D-Erythrose 4-phosphate + Glycerone phosphate => Sedoheptulose 1,7-bisphosphate. Sedoheptulose 1,7-bisphosphate <=> Glycerone phosphate + D-Erythrose 4-phosphate (R01829, EC 4.1.2.13). Catalysed by fructose-bisphosphate aldolase, class II: AN401_06360.
(9) From the product of step 7: D-Erythrose 4-phosphate + D-Fructose 6-phosphate <=> Sedoheptulose 7-phosphate + D-Glyceraldehyde 3-phosphate. Reaction R08575 (AN401_05915, AN401_08020), as in step 2 of module M00007.
(10) From the product of step 8: Sedoheptulose 1,7-bisphosphate => Sedoheptulose 7-phosphate. Reaction R01845. No gene is listed for this step.
(11) Sedoheptulose 7-phosphate + D-Glyceraldehyde 3-phosphate <=> D-Ribose 5-phosphate + D-Xylulose 5-phosphate. Reaction R01641 (AN401_05245, AN401_08025, AN401_08065, AN401_08070), as in step 3 of module M00007.
(12) D-Ribose 5-phosphate <=> D-Ribulose 5-phosphate. Reaction R01056 (AN401_06500, AN401_08050), as in step 5 of module M00007.
(13) From the product of step 11: D-Xylulose 5-phosphate <=> D-Ribulose 5-phosphate. Reaction R01529 (AN401_15445), as in step 4 of module M00007.
(14) D-Ribulose 5-phosphate => D-Ribulose 1,5-bisphosphate. ATP + D-Ribulose 5-phosphate <=> ADP + D-Ribulose 1,5-bisphosphate (R01523, EC 2.7.1.19). Catalysed by phosphoribulokinase: AN401_03385.

Formaldehyde assimilation, serine pathway (module M00346, partly present)
(1) Glycine => L-Serine. 5,10-Methylenetetrahydrofolate + Glycine + H2O <=> Tetrahydrofolate + L-Serine (R00945, EC 2.1.2.1). Catalysed by glycine hydroxymethyltransferase: glyA (AN401_04140), glyA (AN401_10780).
(2) L-Serine => Hydroxypyruvate. L-Serine + Glyoxylate <=> Hydroxypyruvate + Glycine (R00588, EC 2.6.1.45). Catalysed by alanine-glyoxylate transaminase / serine-glyoxylate transaminase / serine-pyruvate transaminase: AN401_02935.
(3) Hydroxypyruvate => D-Glycerate. D-Glycerate + NAD+ <=> Hydroxypyruvate + NADH + H+ (R01388, EC 1.1.1.29). Catalysed by glycerate dehydrogenase: AN401_03705.
(4) D-Glycerate => 2-Phospho-D-glycerate. D-Glycerate + ATP <=> 2-Phospho-D-glycerate + ADP (R08572, EC 2.7.1.165). Catalysed by glycerate 2-kinase: AN401_00390.
(5) 2-Phospho-D-glycerate <=> Phosphoenolpyruvate. Reaction R00658 (eno), as in step 9 of module M00001.
(6) Phosphoenolpyruvate => Oxaloacetate. Orthophosphate + Oxaloacetate <=> H2O + Phosphoenolpyruvate + CO2 (R00345, EC 4.1.1.31). Catalysed by phosphoenolpyruvate carboxylase: AN401_17855.
(7) Oxaloacetate <=> (S)-Malate. Reaction R00342 (AN401_15830), as in step 10 of module M00009.
(8) (S)-Malate => L-Malyl-CoA. Reaction R01256. No gene is listed for this step.
(9) L-Malyl-CoA <=> Glyoxylate. Reaction R00473. No gene is listed for this step.
(10) Glyoxylate => Glycine. Reaction R00588 (AN401_02935), as in step 2 of module M00346.

Semi-phosphorylative Entner-Doudoroff pathway, gluconate => glycerate-3P (module M00308, partly present)
(1) D-Gluconic acid => 2-Dehydro-3-deoxy-D-gluconate. Reaction R01538. No gene is listed for this step.
(2) 2-Dehydro-3-deoxy-D-gluconate => 2-Dehydro-3-deoxy-6-phospho-D-gluconate. ATP + 2-Dehydro-3-deoxy-D-gluconate <=> ADP + 2-Dehydro-3-deoxy-6-phospho-D-gluconate (R01541, EC 2.7.1.45). Catalysed by 2-dehydro-3-deoxygluconokinase: AN401_00575.
(3) 2-Dehydro-3-deoxy-6-phospho-D-gluconate <=> D-Glyceraldehyde 3-phosphate + Pyruvate (R05605, EC 4.1.2.14). Catalysed by 2-dehydro-3-deoxyphosphogluconate aldolase / (4S)-4-hydroxy-2-oxoglutarate aldolase: AN401_00555, AN401_15815.
(4) D-Glyceraldehyde 3-phosphate <=> 3-Phospho-D-glyceroyl phosphate. Reaction R01061 (AN401_05065, AN401_05075), as in step 6 of module M00001.
(5) 3-Phospho-D-glyceroyl phosphate <=> 3-Phospho-D-glycerate. Reaction R01512 (AN401_06355), as in step 7 of module M00001.

Entner-Doudoroff pathway, glucose-6P => glyceraldehyde-3P + pyruvate (module M00008, partly present)
(1) beta-D-Glucose 6-phosphate => D-Glucono-1,5-lactone 6-phosphate. Reaction R02736. No gene is listed for this step.
(2) D-Glucono-1,5-lactone 6-phosphate => 6-Phospho-D-gluconate. D-Glucono-1,5-lactone 6-phosphate + H2O <=> 6-Phospho-D-gluconate (R02035, EC 3.1.1.31). Catalysed by 6-phosphogluconolactonase: AN401_07750.
(3) 6-Phospho-D-gluconate => 2-Dehydro-3-deoxy-6-phospho-D-gluconate. 6-Phospho-D-gluconate <=> 2-Dehydro-3-deoxy-6-phospho-D-gluconate + H2O (R02036, EC 4.2.1.12). Catalysed by phosphogluconate dehydratase: AN401_00560, AN401_15810.
(4) 2-Dehydro-3-deoxy-6-phospho-D-gluconate <=> D-Glyceraldehyde 3-phosphate + Pyruvate. Reaction R05605 (AN401_00555, AN401_15815), as in step 3 of module M00308.

Further reactions
* Acetyl-CoA => Malonyl-CoA. ATP + Acetyl-CoA + HCO3- <=> ADP + Orthophosphate + Malonyl-CoA (R00742, EC 6.4.1.2). Catalysed by acetyl-CoA carboxylase, biotin carboxylase subunit: AN401_04070; acetyl-CoA carboxylase carboxyl transferase subunit alpha: AN401_12790; acetyl-CoA carboxylase carboxyl transferase subunit beta: AN401_10900; acetyl-CoA carboxylase biotin carboxyl carrier protein: AN401_04075.
* 3-Hydroxypropionyl-CoA => Propenoyl-CoA. 3-Hydroxypropionyl-CoA <=> Propenoyl-CoA + H2O (R03045, EC 4.2.1.17). Catalysed by 3-hydroxyacyl-CoA dehydrogenase / enoyl-CoA hydratase / 3-hydroxybutyryl-CoA epimerase: fadJ (AN401_09905); 3-hydroxyacyl-CoA dehydrogenase / enoyl-CoA hydratase / 3-hydroxybutyryl-CoA epimerase / enoyl-CoA isomerase: fadB (AN401_00085).
* Crotonoyl-CoA <=> (S)-3-Hydroxybutanoyl-CoA. (S)-3-Hydroxybutanoyl-CoA <=> Crotonoyl-CoA + H2O (R03026, EC 4.2.1.17). Catalysed by 3-hydroxyacyl-CoA dehydrogenase / enoyl-CoA hydratase / 3-hydroxybutyryl-CoA epimerase: fadJ; 3-hydroxyacyl-CoA dehydrogenase / enoyl-CoA hydratase / 3-hydroxybutyryl-CoA epimerase / enoyl-CoA isomerase: fadB.
* (S)-3-Hydroxybutanoyl-CoA <=> Acetoacetyl-CoA. (S)-3-Hydroxybutanoyl-CoA + NAD+ <=> Acetoacetyl-CoA + NADH + H+ (R01975, EC 1.1.1.35). Catalysed by 3-hydroxyacyl-CoA dehydrogenase / enoyl-CoA hydratase / 3-hydroxybutyryl-CoA epimerase: fadJ; 3-hydroxyacyl-CoA dehydrogenase / enoyl-CoA hydratase / 3-hydroxybutyryl-CoA epimerase / enoyl-CoA isomerase: fadB.
* Acetoacetyl-CoA <=> Acetyl-CoA. 2 Acetyl-CoA <=> CoA + Acetoacetyl-CoA (R00238, EC 2.3.1.9). Catalysed by acetyl-CoA C-acetyltransferase: AN401_11865, AN401_15760.
* Pyruvate => Phosphoenolpyruvate. ATP + Pyruvate + H2O <=> AMP + Phosphoenolpyruvate + Orthophosphate (R00199, EC 2.7.9.2). Catalysed by pyruvate, water dikinase: AN401_10225.
* Acetoacetyl-CoA <=> (R)-3-Hydroxybutanoyl-CoA. (R)-3-Hydroxybutanoyl-CoA + NADP+ <=> Acetoacetyl-CoA + NADPH + H+ (R01977, EC 1.1.1.36). Catalysed by acetoacetyl-CoA reductase: AN401_11870.
* Glyoxylate + L-Glutamate => 2-Oxoglutarate + Glycine. Glycine + 2-Oxoglutarate <=> Glyoxylate + L-Glutamate (R00372, EC 2.6.1.44). Catalysed by alanine-glyoxylate transaminase / serine-glyoxylate transaminase / serine-pyruvate transaminase: AN401_02935.
* Glyoxylate => Glycine. L-Alanine + Glyoxylate <=> Pyruvate + Glycine (R00369, EC 2.6.1.44). Catalysed by alanine-glyoxylate transaminase / serine-glyoxylate transaminase / serine-pyruvate transaminase: AN401_02935.
* (S)-Malate <=> Pyruvate. (S)-Malate + NAD+ <=> Pyruvate + CO2 + NADH + H+ (R00214, EC 1.1.1.38). Catalysed by malate dehydrogenase (oxaloacetate-decarboxylating): AN401_05330.
* Acetate => Acetyl-CoA. ATP + Acetate + CoA <=> AMP + Diphosphate + Acetyl-CoA (R00235, EC 6.2.1.1). Catalysed by acetyl-CoA synthetase: AN401_04085, AN401_10015.
* 10-Formyltetrahydrofolate => 5,10-Methenyltetrahydrofolate. 5,10-Methenyltetrahydrofolate + H2O <=> 10-Formyltetrahydrofolate + H+ (R01655, EC 3.5.4.9). Catalysed by methylenetetrahydrofolate dehydrogenase (NADP+) / methenyltetrahydrofolate cyclohydrolase: AN401_06885.
* 5,10-Methenyltetrahydrofolate => 5,10-Methylenetetrahydrofolate. 5,10-Methylenetetrahydrofolate + NADP+ <=> 5,10-Methenyltetrahydrofolate + NADPH (R01220, EC 1.5.1.5). Catalysed by methylenetetrahydrofolate dehydrogenase (NADP+) / methenyltetrahydrofolate cyclohydrolase: AN401_06885.
* 5,10-Methylenetetrahydrofolate => 5-Methyltetrahydrofolate. 5-Methyltetrahydrofolate + NAD+ <=> 5,10-Methylenetetrahydrofolate + NADH + H+ (R07168, EC 1.5.1.54). Catalysed by methylenetetrahydrofolate reductase (NADH): metF (AN401_01080).
* 3-Oxopropanoate => Acetyl-CoA. 3-Oxopropanoate + CoA + NAD+ <=> Acetyl-CoA + CO2 + NADH + H+ (R00705, EC 1.2.1.18, 1.2.1.27). Catalysed by malonate-semialdehyde dehydrogenase (acetylating) / methylmalonate-semialdehyde dehydrogenase: AN401_06330, AN401_07835, AN401_15755.
* 3-Oxopropanoate => Acetyl-CoA. 3-Oxopropanoate + CoA + NADP+ <=> Acetyl-CoA + CO2 + NADPH + H+ (R00706, EC 1.2.1.18). Catalysed by malonate-semialdehyde dehydrogenase (acetylating) / methylmalonate-semialdehyde dehydrogenase: AN401_06330, AN401_07835, AN401_15755.
* Oxaloacetate => Phosphoenolpyruvate. ATP + Oxaloacetate <=> ADP + Phosphoenolpyruvate + CO2 (R00341, EC 4.1.1.49). Catalysed by phosphoenolpyruvate carboxykinase (ATP): AN401_17955.
* (S)-Malate <=> Pyruvate + CO2. (S)-Malate + NADP+ <=> Pyruvate + CO2 + NADPH + H+ (R00216, EC 1.1.1.40). Catalysed by malate dehydrogenase (oxaloacetate-decarboxylating)(NADP+): AN401_00985.
* D-Ribose 5-phosphate <=> 5-Phospho-alpha-D-ribose 1-diphosphate. ATP + D-Ribose 5-phosphate <=> AMP + 5-Phospho-alpha-D-ribose 1-diphosphate (R01049, EC 2.7.6.1). Catalysed by ribose-phosphate pyrophosphokinase: AN401_13510, AN401_18095.
* 2-Oxoglutarate <=> L-Glutamate. L-Glutamate + NADP+ + H2O <=> 2-Oxoglutarate + Ammonia + NADPH + H+ (R00248, EC 1.4.1.3). Catalysed by glutamate dehydrogenase (NAD(P)+): AN401_08470.
* Pyruvate => Acetyl-CoA. Pyruvate + CoA + NAD+ <=> Acetyl-CoA + CO2 + NADH + H+ (R00209, EC 1.2.1.104). Catalysed by pyruvate dehydrogenase E1 component subunit alpha: AN401_10010; pyruvate dehydrogenase E1 component subunit beta: AN401_10005; pyruvate dehydrogenase E1 component: aceE (AN401_15930); dihydrolipoyl dehydrogenase: AN401_15505, AN401_15920; pyruvate dehydrogenase E2 component (dihydrolipoyllysine-residue acetyltransferase): AN401_10000, aceF (AN401_15925).
* Crotonoyl-CoA => Butanoyl-CoA. Butanoyl-CoA + NAD+ <=> Crotonoyl-CoA + NADH + H+ (R01171, EC 1.3.1.44). Catalysed by enoyl-[acyl-carrier protein] reductase / trans-2-enoyl-CoA reductase (NAD+): AN401_13010.
* (S)-3-Hydroxybutanoyl-CoA <=> Acetoacetyl-CoA. (S)-3-Hydroxybutanoyl-CoA + NADP+ <=> Acetoacetyl-CoA + NADPH + H+ (R01976, EC 1.1.1.157). Catalysed by 3-hydroxybutyryl-CoA dehydrogenase: AN401_12600.
* 2-Oxoglutarate => Succinyl-CoA. 2-Oxoglutarate + CoA + NAD+ <=> Succinyl-CoA + CO2 + NADH + H+ (R08549, EC 1.2.1.105). Catalysed by 2-oxoglutarate dehydrogenase E1 component: AN401_12135; dihydrolipoyl dehydrogenase: AN401_15505, AN401_15920; 2-oxoglutarate dehydrogenase E2 component (dihydrolipoamide succinyltransferase): AN401_12130.
* alpha-D-Glucose 6-phosphate <=> beta-D-Fructose 6-phosphate (R02740, EC 5.3.1.9). Catalysed by glucose-6-phosphate isomerase: pgi.
* L-Serine => Ammonia + Pyruvate. L-Serine <=> Pyruvate + Ammonia (R00220, EC 4.3.1.17, 4.3.1.19). Catalysed by L-serine dehydratase: AN401_08800; threonine dehydratase: eutB (AN401_02295), AN401_18860.
* Formate => CO2. Formate + NAD+ <=> H+ + CO2 + NADH (R00519, EC 1.17.1.9). Catalysed by formate dehydrogenase major subunit: AN401_07000; formate dehydrogenase iron-sulfur subunit: AN401_06995; formate dehydrogenase subunit gamma: AN401_06990.
* D-Gluconic acid => 6-Phospho-D-gluconate. ATP + D-Gluconic acid <=> ADP + 6-Phospho-D-gluconate (R01737, EC 2.7.1.12). Catalysed by gluconokinase: idnK (AN401_15805).
* Formaldehyde => Formate. S-Formylglutathione + H2O <=> Formate + Glutathione (R00527, EC 3.1.2.12). Catalysed by S-formylglutathione hydrolase: AN401_15285.
* Formaldehyde => Formate. Formaldehyde + NAD+ + H2O <=> Formate + NADH + H+ (R00604, EC 1.2.1.46). Catalysed by glutathione-independent formaldehyde dehydrogenase: AN401_06985.
* Formaldehyde => Formate. S-(Hydroxymethyl)glutathione + NAD+ <=> S-Formylglutathione + NADH + H+ (R06983, EC 1.1.1.284). Catalysed by S-(hydroxymethyl)glutathione dehydrogenase / alcohol dehydrogenase: AN401_15290.

Modules complete in this genome
* Serine biosynthesis, glycerate-3P => serine (M00020)
* Cysteine biosynthesis, serine => cysteine (M00021)
* Citrate cycle, first carbon oxidation, oxaloacetate => 2-oxoglutarate (M00010)
* Citrate cycle, second carbon oxidation, 2-oxoglutarate => oxaloacetate (M00011)
* Glyoxylate cycle (M00012)
* Glycolysis, core module involving three-carbon compounds (M00002)
* PRPP biosynthesis, ribose-5P => PRPP (M00005)
* Glycolysis (Embden-Meyerhof pathway), glucose => pyruvate (M00001)
* Pentose phosphate pathway, non-oxidative phase, fructose-6P => ribose-5P (M00007)
* Citrate cycle (TCA cycle, Krebs cycle) (M00009)
* Glycine cleavage system (M00621)
* Phosphate acetyltransferase-acetate kinase pathway, acetyl-CoA => acetate (M00579)
* CAM (Crassulacean acid metabolism), dark (M00168)
* Pyruvate oxidation, pyruvate => acetyl-CoA (M00307)
* Methylcitrate cycle (M00982)
